One subsystem of Path2Models BMID000000142589, a genome-scale metabolic model of Streptococcus dysgalactiae subsp. equisimilis AC-2713: 13 reactions and 9 genes.
The model assigns no subsystems; reactions are grouped by the KEGG pathway of their KEGG reaction, so a group may be only a fragment of its pathway. Arrows are two-way because the pipeline did not curate directions.

1. sn-Glycero-3-phosphoethanolamine glycerophosphohydrolase, EC 3.1.4.2, 3.1.4.46
   H2O + sn-glycero-3-phosphoethanolamine zwitterion ⇌ H(+) + ethanolamine + sn-glycerol 3-phosphate(2-)  (intracellular)
   Genes: SDSE_0842

2. acyl-CoA:sn-glycerol-3-phosphate 1-O-acyltransferase, EC 2.3.1.15
   CoA + 1-acyl-sn-glycerol 3-phosphate ⇌ acyl-CoA + sn-glycerol 3-phosphate(2-)  (intracellular)
   Genes: SDSE_0044 or SDSE_1149

3. acyl-CoA:1-acyl-sn-glycerol-3-phosphate 2-O-acyltransferase, EC 2.3.1.51
   a 1,2-diacylglycerol-3-phosphate + CoA ⇌ 1-acyl-sn-glycerol 3-phosphate + acyl-CoA  (intracellular)
   Genes: SDSE_1558

4. sn-Glycerol-3-phosphate:NAD+ 2-oxidoreductase, EC 1.1.1.261, 1.1.1.8, 1.1.1.94
   H(+) + NADH(2-) + glycerone phosphate ⇌ sn-glycerol 3-phosphate(2-) + NAD(+)  (intracellular)
   Genes: SDSE_2070

5. sn-Glycerol-3-phosphate:NADP+ 2-oxidoreductase, EC 1.1.1.261, 1.1.1.94
   H(+) + NADPH + glycerone phosphate ⇌ NADP(+) + sn-glycerol 3-phosphate(2-)  (intracellular)
   Genes: SDSE_2070

6. sn-Glycero-3-phosphocholine glycerophosphohydrolase, EC 3.1.4.2, 3.1.4.46
   H2O + L-alpha-glycerophosphocholine ⇌ H(+) + sn-glycerol 3-phosphate(2-) + choline  (intracellular)
   Genes: SDSE_0842

7. CDP-diacylglycerol:sn-glycerol-3-phosphate 3-phosphatidyltransferase, EC 2.7.8.5
   H(+) + CMP + 3-(3-sn-phosphatidyl)-sn-glycerol 1-phosphate ⇌ a CDP-diacylglycerol + sn-glycerol 3-phosphate(2-)  (intracellular)
   Genes: SDSE_2269

8. CTP:phosphatidate cytidyltransferase, EC 2.7.7.41
   H(+) + diphosphate(3-) + a CDP-diacylglycerol ⇌ H(+) + a 1,2-diacylglycerol-3-phosphate + CTP(3-)  (intracellular)
   Genes: SDSE_0251

9. ATP:1,2-diacylglycerol 3-phosphotransferase, EC 2.7.1.107
   H(+) + a 1,2-diacylglycerol-3-phosphate + ADP ⇌ ATP + 1,2-diacyl-sn-glycerol  (intracellular)
   Genes: SDSE_0530

10. 1,2-diacyl-sn-glycerol 3-phosphate phosphohydrolase, EC 3.1.3.4, 3.1.3.81
   1,2-diacyl-sn-glycerol + phosphate ⇌ a 1,2-diacylglycerol-3-phosphate + H2O  (intracellular)
   Genes: SDSE_0530

11. CTP:1,2-diacyl-sn-glycerol 3-phosphotransferase, EC 2.7.1.174
   H(+) + a 1,2-diacylglycerol-3-phosphate + CDP ⇌ 1,2-diacyl-sn-glycerol + CTP(3-)  (intracellular)
   Genes: SDSE_0530

12. CDP-diacylglycerol:phosphatidylglycerol 3-phosphatidyltransferase, EC 2.7.8.-, 2.7.8.5
   H(+) + CMP + a cardiolipin ⇌ a CDP-diacylglycerol + sn-glycerol 3-phosphate(2-)  (intracellular)
   Genes: SDSE_1058

13. R07390, EC 2.7.8.-
   alditol + a cardiolipin ⇌ 2 sn-glycerol 3-phosphate(2-)  (intracellular)
   Genes: SDSE_1058

Subsystem: Glycerophospholipid metabolism